One subsystem of P3_A3 (Mvgnu/glyclact), a genome-scale metabolic model of an organism or community that the file does not name: 4 reactions and 6 genes.
The model file names no subsystems; reactions are grouped by the subsystem or pathway that their identifiers have in BiGG, VMH, KEGG or MetaCyc, so a group may be only a fragment of its pathway.

reaction | equation | compartment | EC | gene rule | PMID
Methylglyoxal synthase | Dihydroxyacetone phosphate -> Methylglyoxal + Phosphate | cytosol | 4.2.3.3 | AGLDBDBL_02096 (can also be spontaneous) | -
Aldose reductase (methylglyoxal) | H+ + Methylglyoxal + NADPH -> Acetol cytosol + NADP+ | cytosol | 1.1.1.- | AGLDBDBL_01150 or AGLDBDBL_02170 or AGLDBDBL_02222 | -
Lactoylglutathione lyase | Reduced glutathione + Methylglyoxal -> (R)-S-Lactoylglutathione | cytosol | 4.4.1.5 | AGLDBDBL_01607 or AGLDBDBL_01798 | -
Hydroxyacylglutathione hydrolase | H2O + (R)-S-Lactoylglutathione -> Reduced glutathione + H+ + D-Lactate | cytosol | 3.1.2.6 | AGLDBDBL_01798 | -

Subsystem: Methylglyoxal Metabolism